Streptomycin biosynthesis in Bifidobacterium adolescentis (metagenomic species pangenome msp_0263)
Subsystem of Gut microbiome atlas model msp_0263, a genome-scale metabolic model of Bifidobacterium adolescentis (metagenomic species pangenome msp_0263). It holds 8 reactions.
The model file names no subsystems; reactions are grouped by the subsystem or pathway that their identifiers have in BiGG, VMH, KEGG or MetaCyc, so a group may be only a fragment of its pathway.

1. ATP:D-glucose 6-phosphotransferase, EC 2.7.1.1, 2.7.1.2
   ATP + D-Glucose → ADP + D-glucose-6-phosphate  (cytosol)

2. 1D-myo-inositol-3-phosphate lyase (isomerizing), EC 5.5.1.4
   D-glucose-6-phosphate ⇌ Inositol 3-phosphate  (cytosol)

3. 1D-myo-Inositol 3-phosphate phosphahydrolase, EC 3.1.3.25
   H2O + Inositol 3-phosphate → Phosphate + H+ + L-Inositol  (cytosol)

4. myo-Inositol:NAD+ 2-oxidoreductase, EC 1.1.1.18
   NADH + H+ + 2-Inosose → NAD + L-Inositol  (cytosol)

5. dTTP:alpha-D-glucose-1-phosphate thymidylyltransferase, EC 2.7.7.24, 2.7.7.33
   Glucose-1-phosphate + TTP ⇌ PPi + dTDPglucose  (cytosol)

6. dTDPglucose 4,6-hydro-lyase, EC 4.2.1.46
   dTDPglucose → H2O + dTDP-4-oxo-6-deoxy-D-glucose  (cytosol)

7. dTDP-4-dehydro-6-deoxy-D-glucose 3,5-epimerase, EC 5.1.3.13
   dTDP-4-oxo-6-deoxy-D-glucose ⇌ dTDP-4-oxo-L-rhamnose  (cytosol)

8. dTDP-6-deoxy-L-mannose:NADP+ 4-oxidoreductase, EC 1.1.1.133
   NADPH + H+ + dTDP-4-oxo-L-rhamnose → NADP + dTDP-rhamnose  (cytosol)